4-hydroxybenzoate biosynthesis I (eukaryotes) in an organism or community that the file does not name
Subsystem of filtered-Reactions.tbl (DriesClose/Validation-PaRMMoSaHN), a genome-scale metabolic model of an organism or community that the file does not name. It holds 4 reactions and 1 gene.

1. L-Tryptophan:2-oxoglutarate aminotransferase, EC 2.6.1.1, 2.6.1.57, 2.6.1.27
   2-Oxoglutarate + L-Tryptophan ⇌ L-Glutamate + Indolepyruvate  (cytosol)
   Genes: KMAKEL_08250

2. 5-Hydroxy-L-tryptophan:2-oxoglutarate aminotransferase, EC 2.6.1.1, 2.6.1.57, 2.6.1.27
   2-Oxoglutarate + 5-Hydroxy-L-tryptophan ⇌ L-Glutamate + 5-Hydroxyindolepyruvate  (cytosol)
   Genes: KMAKEL_08250

3. 4-hydroxybenzaldehyde:NAD+ oxidoreductase, EC 1.2.1.28
   H2O + NAD + p-Hydroxybenzaldehyde ⇌ 2 H+ + NADH + 4-Hydroxybenzoate  (cytosol)

4. 3-hydroxybenzaldehyde:NAD+ oxidoreductase, EC 1.2.1.28
   H2O + NAD + 3-Hydroxybenzaldehyde ⇌ 2 H+ + NADH + 3-Hydroxybenzoate  (cytosol)